2-amino-3-hydroxycyclopent-2-enone biosynthesis in Phenylobacterium zucineum
Subsystem of Phenylobacterium-zucineum (paromita98/RECONSTRUCTION-OF-GENOME-SCALE-METABOLIC-MODEL), a genome-scale metabolic model of Phenylobacterium zucineum. It holds 3 reactions and 2 genes.

- H+ + Glycine + Succinyl-CoA → CO2 + 5-Aminolevulinate + CoA in the cytosol. Succinyl-CoA:glycine C-succinyl-transferase(decarboxylating) (EC 2.3.1.37), encoded by NC_011144_1_1882499_1881291 or NC_011144_1_3208271_3207063.
- Glycine + Succinyl-CoA ⇌ CoA + 2-Amino-3-oxoadipate in the cytosol. Succinyl-CoA:glycine C-succinyl-transferase(decarboxylating) (EC 2.3.1.37), encoded by NC_011144_1_1882499_1881291 or NC_011144_1_3208271_3207063.
- H+ + 2-Amino-3-oxoadipate → CO2 + 5-Aminolevulinate in the cytosol. Succinyl-CoA:glycine C-succinyl-transferase(decarboxylating) (EC 2.3.1.37), encoded by NC_011144_1_1882499_1881291 or NC_011144_1_3208271_3207063.

Genes: NC_011144_1_1882499_1881291, NC_011144_1_3208271_3207063